Pathway: Glycine, serine and threonine metabolism - Faecalibacterium prausnitzii L2-6
KEGG pathway fpr00260
Organism: Faecalibacterium prausnitzii L2-6 (Prokaryotes > Bacteria > Clostridia > Faecalibacterium)
The steps and any description are KEGG's general ones. This genome's genes are matched to them by orthology.
Class: Metabolism > Amino acid metabolism

[Threonine biosynthesis, aspartate => homoserine => threonine (module M00018, complete in this genome)]
1) L-Aspartate => 4-Phospho-L-aspartate. ATP + L-Aspartate <=> ADP + 4-Phospho-L-aspartate (R00480, EC 2.7.2.4). Catalysed by aspartate kinase: FP2_05710.
2) 4-Phospho-L-aspartate => L-Aspartate 4-semialdehyde. L-Aspartate 4-semialdehyde + Orthophosphate + NADP+ <=> 4-Phospho-L-aspartate + NADPH + H+ (R02291, EC 1.2.1.11). Catalysed by aspartate-semialdehyde dehydrogenase: FP2_07870.
3) L-Aspartate 4-semialdehyde <=> L-Homoserine. L-Homoserine + NAD+ <=> L-Aspartate 4-semialdehyde + NADH + H+ (R01773, EC 1.1.1.3). Catalysed by homoserine dehydrogenase: FP2_05690. Alternatively: L-Homoserine + NADP+ <=> L-Aspartate 4-semialdehyde + NADPH + H+ (R01775, EC 1.1.1.3). Catalysed by homoserine dehydrogenase: FP2_05690.
4) L-Homoserine => O-Phospho-L-homoserine. ATP + L-Homoserine <=> ADP + O-Phospho-L-homoserine (R01771, EC 2.7.1.39). Catalysed by homoserine kinase: FP2_05700.
5) O-Phospho-L-homoserine => L-Threonine. O-Phospho-L-homoserine + H2O <=> L-Threonine + Orthophosphate (R01466, EC 4.2.3.1). Catalysed by threonine synthase: FP2_07380.

[Serine biosynthesis, glycerate-3P => serine (module M00020, partly present)]
1) 3-Phospho-D-glycerate <=> 3-Phosphonooxypyruvate. 3-Phospho-D-glycerate + NAD+ <=> 3-Phosphonooxypyruvate + NADH + H+ (R01513, EC 1.1.1.95). Catalysed by D-3-phosphoglycerate dehydrogenase / 2-oxoglutarate reductase: FP2_25010.
2) 3-Phosphonooxypyruvate <=> O-Phospho-L-serine. O-Phospho-L-serine + 2-Oxoglutarate <=> 3-Phosphonooxypyruvate + L-Glutamate (R04173, EC 2.6.1.52). Catalysed by phosphoserine aminotransferase: FP2_25000.
3) O-Phospho-L-serine => L-Serine. Reaction R00582. No gene is listed for this step.

[Further reactions]
  L-Serine => Pyruvate. L-Serine <=> Pyruvate + Ammonia (R00220, EC 4.3.1.17, 4.3.1.19). Catalysed by L-serine dehydratase: FP2_19790, FP2_25670, FP2_25680; threonine dehydratase: FP2_26200.
  L-Threonine <=> Glycine. L-Threonine <=> Glycine + Acetaldehyde (R00751, EC 4.1.2.48). Catalysed by threonine aldolase: FP2_25470.
  Glycine <=> L-Allothreonine. L-Allothreonine <=> Glycine + Acetaldehyde (R06171, EC 4.1.2.48). Catalysed by threonine aldolase: FP2_25470.
  L-Threonine => 2-Oxobutanoate. L-Threonine <=> 2-Oxobutanoate + Ammonia (R00996, EC 4.3.1.19). Catalysed by threonine dehydratase: FP2_26200.
  D-Glycerate => 2-Phospho-D-glycerate. D-Glycerate + ATP <=> 2-Phospho-D-glycerate + ADP (R08572, EC 2.7.1.165). Catalysed by glycerate 2-kinase: FP2_29060.
  2-Phospho-D-glycerate <=> 3-Phospho-D-glycerate (R01518, EC 5.4.2.12). Catalysed by 2,3-bisphosphoglycerate-independent phosphoglycerate mutase: FP2_02570.

[Modules complete in this genome]
  Threonine biosynthesis, aspartate => homoserine => threonine (M00018)
